One subsystem of Path2Models BMID000000140667, a genome-scale metabolic model of Desulfotomaculum acetoxidans (strain ATCC 49208 / DSM 771 / VKM B-1644): 5 reactions and 16 genes.
The model assigns no subsystems; reactions are grouped by the KEGG pathway of their KEGG reaction, so a group may be only a fragment of its pathway. Arrows are two-way because the pipeline did not curate directions.

1. ATP:D-glucose 6-phosphotransferase, EC 2.7.1.1, 2.7.1.2
   H(+) + beta-D-glucose 6-phosphate(2-) + ADP <=> ATP + D-glucopyranose  (intracellular)
   Genes: Dtox_3946
   KEGG R00299

2. dTDP-6-deoxy-L-talose:NADP+ 4-oxidoreductase, EC 1.1.1.133, 1.1.1.134
   H(+) + dTDP-4-dehydro-6-deoxy-L-mannose(2-) + NADPH <=> NADP(+) + dTDP-6-deoxy-beta-L-mannose  (intracellular)
   Genes: Dtox_4129 or Dtox_4140 or MetaCyc_GHUF_4224_MONOMER or MetaCyc_GHUF_4235_MONOMER
   KEGG R02776, R02777

3. dTDP-4-dehydro-6-deoxy-D-glucose 3,5-epimerase, EC 5.1.3.13
   dTDP-4-dehydro-6-deoxy-L-mannose(2-) <=> dTDP-4-dehydro-6-deoxy-alpha-D-glucose  (intracellular)
   Genes: Dtox_4129 or Dtox_4139 or MetaCyc_GHUF_4234_MONOMER
   KEGG R06514

4. dTDPglucose 4,6-hydro-lyase, EC 4.2.1.46
   H2O + dTDP-4-dehydro-6-deoxy-alpha-D-glucose <=> dTDP-alpha-D-glucose  (intracellular)
   Genes: Dtox_4128 or Dtox_4138 or MetaCyc_GHUF_4223_MONOMER or MetaCyc_GHUF_4233_MONOMER
   KEGG R06513

5. dTTP:alpha-D-glucose-1-phosphate thymidylyltransferase, EC 2.7.7.24, 2.7.7.33
   H(+) + diphosphate(3-) + dTDP-alpha-D-glucose <=> H(+) + dTTP(3-) + alpha-D-glucose 1-phosphate(2-)  (intracellular)
   Genes: Dtox_2860 or Dtox_4130 or Dtox_4141 or MetaCyc_GHUF_2930_MONOMER or MetaCyc_GHUF_4225_MONOMER
   KEGG R02328

Subsystem: Streptomycin biosynthesis